# Phosphotransferase system (PTS) - Stenotrophomonas maltophilia JV3
KEGG pathway buj02060
Organism: Stenotrophomonas maltophilia JV3 (Prokaryotes > Bacteria > other Gammaproteobacteria > Stenotrophomonas)
Genes are placed on KEGG's reference pathway by orthology. The organism may not use every step.
Class: Environmental Information Processing > Membrane transport

The phosphoenolpyruvate (PEP)-dependent phosphotransferase system (PTS) is a major mechanism used by bacteria for uptake of carbohydrates, particularly hexoses, hexitols, and disaccharides, where the source of energy is from PEP. The PTS consists of two general components, enzyme I (EI) and histidine phosphocarrier protein (HPr), and of membrane-bound sugar specific permeases (enzymes II). Each enzyme II (EII) complex consists of one or two hydrophobic integral membrane domains (domains C and D) and two hydrophilic domains (domains A and B). EII complexes may exist as distinct proteins or as a single multidomain protein. The PTS catalyzes the uptake of carbohydrates and their conversion into their respective phosphoesters during transport. There are four successive phosphoryl transfers in the PTS. Initial autophosphorylation of EI, using PEP as a substrate, is followed by transfer of the phosphoryl group from EI to HPr. EIIA catalyzes the self-phosphoryl transfer from HPr after which the phosphoryl group is transferred to histidine or cysteine residues of EIIB. The sugar is transported through the membrane-bound EIIC and is phosphorylated by the appropriate sugar-specific EIIB.

Interactions and regulation (reference wiring, genes placed by orthology)
- BurJV3_0943 [ptsI] activates BurJV3_0944 [ptsH] by phosphorylation.
- BurJV3_0944 [ptsH] activates BurJV3_0945 [manXa] by phosphorylation.
- BurJV3_0945 [manXa] is linked to D-Mannose 6-phosphate (relation type not given).
- BurJV3_0943 [ptsI] activates BurJV3_2058 [fruB]/BurJV3_0944 [ptsH] by phosphorylation.
- BurJV3_2058 [fruB]/BurJV3_0944 [ptsH] activates BurJV3_2060 [fruA] by phosphorylation.
- D-Mannose is linked to BurJV3_0945 [manXa] (relation type not given).
- BurJV3_2059 [fruK] is linked to beta-D-Fructose 1,6-bisphosphate (relation type not given).
- Nitrogen is linked to BurJV3_0948 [ptsN] (relation type not given).

Genes
- BurJV3_0943: phosphoenolpyruvate-protein phosphotransferase [K08483; EC 2.7.3.9]
- BurJV3_0944: Phosphotransferase system, phosphocarrier protein HPr [K02784]
- BurJV3_0945: PTS system fructose subfamily IIA component [K02793; EC 2.7.1.191]
- BurJV3_2058: phosphoenolpyruvate-protein phosphotransferase [K23993; EC 2.7.3.9, 2.7.1.202]
- BurJV3_2060: PTS system, fructose subfamily, IIC subunit [K02770; EC 2.7.1.202]
- BurJV3_2059: 1-phosphofructokinase [K00882; EC 2.7.1.56]
- BurJV3_0948: putative PTS IIA-like nitrogen-regulatory protein PtsN [K02806; EC 2.7.1.-]
